One subsystem of EMBL GEMs Ruminococcus albus 7 DSM 20455, a genome-scale metabolic model of Ruminococcus albus 7 DSM 20455: 11 reactions and 7 genes.
The model file names no subsystems; reactions are grouped by the subsystem or pathway that their identifiers have in BiGG, VMH, KEGG or MetaCyc, so a group may be only a fragment of its pathway.

- ATP + Formate + 5,6,7,8-Tetrahydrofolate => 10-Formyltetrahydrofolate + ADP + Phosphate in the cytosol. Formate-tetrahydrofolate ligase (EC 6.3.4.3), encoded by WP_013498867.1.
- H2O + 5,10-Methenyltetrahydrofolate <=> 10-Formyltetrahydrofolate + H+ in the cytosol. Methenyltetrahydrofolate cyclohydrolase (EC 3.5.4.9), encoded by WP_013498867.1 or WP_013499776.1.
- Glycolaldehyde + H2O + NAD+ => Glycolate + 2 H+ + NADH in the cytosol. Glycolaldehyde dehydrogenase (EC 1.2.1.21), no gene assigned.
- 5,10-Methylenetetrahydrofolate + NADP+ <=> 5,10-Methenyltetrahydrofolate + NADPH in the cytosol. Methylenetetrahydrofolate dehydrogenase (NADP) (EC 1.5.1.5), encoded by WP_013499776.1.
- H2O + 5,10-Methenyltetrahydrofolate => 5-Formyltetrahydrofolate + H+ in the cytosol. Tetrahydrofolate aminomethyltransferase (EC 2.1.2.10), encoded by WP_028504391.1.
- 5-Formyltetrahydrofolate + ATP => ADP + 5,10-Methenyltetrahydrofolate + Phosphate in the cytosol. 5 formethyltetrahydrofolate cyclo ligase (EC 6.3.3.2), encoded by WP_013498610.1.
- 2 H+ + 5,10-Methylenetetrahydrofolate + NADH => 5-Methyltetrahydrofolate + NAD+ in the cytosol. 5,10-methylenetetrahydrofolate reductase (NADH) (EC 1.5.1.20), encoded by WP_013499058.1 or WP_013499362.1.
- H+ + 5,10-Methylenetetrahydrofolate + NADH => 5-Methyltetrahydrofolate + NAD+ in the cytosol. 5,10-methylenetetrahydrofolate reductase (NADH) (EC 1.5.1.20), encoded by WP_013499058.1.
- 2 H+ + 5,10-Methylenetetrahydrofolate + NADPH => 5-Methyltetrahydrofolate + NADP+ in the cytosol. 5 10 methylenetetrahydrofolatereductase  NADPH (EC 1.5.1.20), encoded by WP_013499058.1.
- 7,8-Dihydrofolate + NADP+ <=> NADPH + Folate in the cytosol. Dihydrofolate reductase, encoded by WP_013498583.1.
- NADPH + Folate => 7,8-Dihydrofolate + NADP+ in the cytosol. Folate reductase (EC 1.5.1.3), encoded by WP_013498583.1.

Genes: WP_013498583.1, WP_013498610.1, WP_013498867.1, WP_013499776.1, WP_013499058.1, WP_013499362.1, WP_028504391.1

Subsystem: Folate Metabolism